KBase model GCF_000018945.1: Cysteine and methionine metabolism
Organism: Thermotoga neapolitana DSM 4359
17 reactions and 13 genes.
The model file names no subsystems; reactions are grouped by the subsystem or pathway that their identifiers have in BiGG, VMH, KEGG or MetaCyc, so a group may be only a fragment of its pathway.

- Acetyl-CoA + L-Serine -> CoA + O-Acetyl-L-serine in the cytosol. acetyl-CoA:L-serine O-acetyltransferase (EC 2.3.1.30), encoded by CTN_RS09560. KEGG R00586.
- H2S + O-Acetyl-L-serine -> Acetate + L-Cysteine in the cytosol. O3-acetyl-L-serine:hydrogen-sulfide 2-amino-2-carboxyethyltransferase (EC 2.5.1.47, 2.5.1.65), encoded by CTN_RS09565. KEGG R00897.
- L-Cysteine + O-Acetyl-L-homoserine <-> Acetate + H+ + Cystathionine in the cytosol. O-Acetyl-L-homoserine succinate-lyase (adding cysteine) (EC 2.5.1.48), encoded by CTN_RS06520. KEGG R03217.
- methylthioribose-1-phosphate <-> methylthioribulose-1-phosphate in the cytosol. 5-Methylthio-5-deoxy-D-ribose-1-phosphate ketol-isomerase (EC 5.3.1.23), encoded by CTN_RS08305. KEGG R04420.
- H2S2O3 + O-Acetyl-L-homoserine + trdrd -> Acetate + H+ + Sulfite + Homocysteine + trdox in the cytosol. O-acetyl-L-homoserine acetate-lyase (L-homocysteine forming), encoded by CTN_RS08450. KEGG R02026.
- Homocysteine + 5-Methyltetrahydropteroyltri-L-glutamate <-> L-Methionine + Tetrahydropteroyltri-L-glutamate in the cytosol. 5-Methyltetrahydropteroyltri-L-glutamate:L-homocysteine S-methyltransferase (EC 2.1.1.14), encoded by CTN_RS06455. KEGG R04405.
- H2O + ATP + L-Methionine -> Phosphate + PPi + S-Adenosyl-L-methionine + H+ in the cytosol. ATP:L-methionine S-adenosyltransferase (EC 2.5.1.6), encoded by CTN_RS03600. KEGG R00177.
- S-Adenosyl-L-methionine + H+ -> CO2 + S-Adenosylmethioninamine in the cytosol. S-adenosyl-L-methionine carboxy-lyase [(5-deoxy-5-adenosyl)(3-aminopropyl)methylsulfonium-forming] (EC 4.1.1.50), encoded by CTN_RS00010. KEGG R00178.
- Putrescine + S-Adenosylmethioninamine -> H+ + 5-Methylthioadenosine + Spermidine in the cytosol. S-Adenosylmethioninamine:putrescine 3-aminopropyltransferase (EC 2.5.1.16), encoded by CTN_RS00015. KEGG R01920.
- H2O + 5-Methylthioadenosine <-> Adenine + 5-Methylthio-D-ribose in the cytosol. Methylthioadenosine methylthioribohydrolase (EC 3.2.2.16, 3.2.2.9), encoded by CTN_RS07215. KEGG R01401.
- H2O + S-Adenosyl-homocysteine <-> Adenine + S-Ribosylhomocysteine in the cytosol. S-Adenosyl-L-homocysteine homocysteinylribohydrolase (EC 3.2.2.9), encoded by CTN_RS07215. KEGG R00194.
- Homocysteine + 5-Methyltetrahydrofolate <-> L-Methionine + Tetrahydrofolate in the cytosol. 5-Methyltetrahydrofolate:L-homocysteine S-methyltransferase (EC 2.1.1.13), encoded by CTN_RS02050. KEGG R00946.
- H2O + S-Adenosyl-homocysteine <-> Homocysteine + Adenosine in the cytosol. S-Adenosyl-L-homocysteine hydrolase (EC 3.3.1.1), encoded by CTN_RS02600. KEGG R00192.
- H2S + O-Acetyl-L-homoserine -> Acetate + Homocysteine in the cytosol. O-acetyl-L-homoserine:hydrogen sulfide S-(3-amino-3-carboxypropyl)transferase (EC 2.5.1.49, 4.2.99.10), encoded by CTN_RS08450. KEGG R01287.
- Succinyl-CoA + L-Homoserine -> CoA + O-Succinyl-L-homoserine in the cytosol. Succinyl-CoA:L-homoserine O-succinyltransferase (EC 2.3.1.46), encoded by CTN_RS08455. KEGG R01777.
- H2S + O-Succinyl-L-homoserine -> Succinate + Homocysteine in the cytosol. O4-succinyl-L-homoserine:hydrogen sulfide S-(3-amino-3-carboxypropyl)transferase (EC 2.5.1.-, 2.5.1.48), encoded by CTN_RS08450. KEGG R01288.
- H2O + O-Succinyl-L-homoserine -> NH3 + Succinate + H+ + 2-Oxobutyrate in the cytosol. O-Succinyl-L-homoserine succinate-lyase (deaminating; 2-oxobutanoate-forming) (EC 2.5.1.48, 4.3.1.-), encoded by CTN_RS06520. KEGG R00999.

Genes: CTN_RS09560, CTN_RS07215, CTN_RS09565, CTN_RS08305, CTN_RS08450, CTN_RS06455, CTN_RS03600, CTN_RS06520, CTN_RS02050, CTN_RS00015, CTN_RS02600, CTN_RS08455, CTN_RS00010